Cardiolipin Biosynthesis CL(i-12:0/i-17:0/i-18:0/i-15:0) (SMP0052902, PW053810)

Organism: Homo sapiens
Category: Disease

Summary:
Cardiolipin (CL) is an important component of the inner mitochondrial membrane where it constitutes about 20% of the total lipid composition. It is essential for the optimal function of numerous enzymes that are involved in mitochondrial energy metabolism. (Wikipedia) Cardiolipin biosynthesis occurs mainly in the mitochondria, but there also exists an alternative synthesis route for CDP-diacylglycerol that takes place in the endoplasmic reticulum. This second route may supplement this pathway. All membrane-localized enzymes are coloured dark green in the image. First, dihydroxyacetone phosphate (or glycerone phosphate) from glycolysis is used by the cytosolic enzyme glycerol-3-phosphate dehydrogenase [NAD(+)] to synthesize sn-glycerol 3-phosphate. Second, the mitochondrial outer membrane enzyme glycerol-3-phosphate acyltransferase esterifies an acyl-group to the sn-1 position of sn-glycerol 3-phosphate to form 1-acyl-sn-glycerol 3-phosphate (lysophosphatidic acid or LPA). Third, the enzyme 1-acyl-sn-glycerol-3-phosphate acyltransferase converts LPA into phosphatidic acid (PA or 1,2-diacyl-sn-glycerol 3-phosphate) by esterifying an acyl-group to the sn-2 position of the glycerol backbone. PA is then transferred to the inner mitochondrial membrane to continue cardiolipin synthesis. Fourth, magnesium-dependent phosphatidate cytidylyltransferase catalyzes the conversion of PA into CDP-diacylglycerol. Fifth, CDP-diacylglycerol--glycerol-3-phosphate 3-phosphatidyltransferase synthesizes phosphatidylglycerophosphate (PGP). Sixth, phosphatidylglycerophosphatase and protein-tyrosine phosphatase dephosphorylates PGP to form phosphatidylglycerol (PG). Last, cardiolipin synthase catalyzes the synthesis of cardiolipin by transferring a phosphatidyl group from a second CDP-diacylglycerol to PG. It requires a divalent metal cation cofactor. Newly synthesized cardiolipins undergo remodeling, a process carried out by the enzyme tafazzin. A mutated tafazzin gene disrupts this post-synthetic remodeling and causes Barth syndrome (BTHS), an X-linked human disease (PMID: 16973164). BTHS patients seem to lack acyl specificity and consequently, many potential cardiolipin species can exist (PMID: 16226238).

Steps:
1. NADH + Dihydroxyacetone phosphate + Hydrogen Ion => NAD + Glycerol 3-phosphate; catalyst: Glycerol-3-phosphate dehydrogenase [NAD(+)], cytoplasmic (GPD1)
2. Isododecanoyl-CoA + Glycerol 3-phosphate => Coenzyme A + LPA(i-12:0/0:0); catalyst: Glycerol-3-phosphate acyltransferase 1, mitochondrial (GPAM)
3. LPA(i-12:0/0:0) + Isoheptadecanoyl-CoA => Coenzyme A + PA(i-12:0/i-17:0); catalyst: 1-acyl-sn-glycerol-3-phosphate acyltransferase epsilon (AGPAT5)
4. Cytidine triphosphate + PA(i-12:0/i-17:0) => CDP-DG(i-12:0/i-17:0) + Pyrophosphate; catalyst: Phosphatidate cytidylyltransferase 2 (CDS2); EC 2.7.7.41
5. CDP-DG(i-12:0/i-17:0) + Glycerol 3-phosphate => Cytidine monophosphate + PGP(i-12:0/i-17:0); catalyst: CDP-diacylglycerol--glycerol-3-phosphate 3-phosphatidyltransferase, mitochondrial (PGS1); EC 2.7.8.5
6. PGP(i-12:0/i-17:0) + Water => PG(i-12:0/i-17:0) + Phosphate; catalyst: Phosphatidylglycerophosphatase and protein-tyrosine phosphatase 1 (PTPMT1)
7. CDP-DG(i-18:0/i-15:0) + PG(i-12:0/i-17:0) => Cytidine monophosphate + CL(i-12:0/i-17:0/i-18:0/i-15:0); catalyst: Cardiolipin synthase (CRLS1)

Linked pathways:
Glycolysis via Dihydroxyacetone phosphate

Proteins:
Phosphatidate cytidylyltransferase 2 (CDS2, O95674); Cardiolipin synthase (CRLS1, Q9UJA2); CDP-diacylglycerol--glycerol-3-phosphate 3-phosphatidyltransferase, mitochondrial (PGS1, Q32NB8); Glycerol-3-phosphate acyltransferase 1, mitochondrial (GPAM, Q9HCL2); Glycerol-3-phosphate dehydrogenase [NAD(+)], cytoplasmic (GPD1, P21695); Phosphatidylglycerophosphatase and protein-tyrosine phosphatase 1 (PTPMT1, Q8WUK0); 1-acyl-sn-glycerol-3-phosphate acyltransferase epsilon (AGPAT5, Q9NUQ2)

Metabolites:
CDP-DG(i-12:0/i-17:0); CDP-DG(i-18:0/i-15:0); CL(i-12:0/i-17:0/i-18:0/i-15:0); Coenzyme A; Cytidine monophosphate; Cytidine triphosphate; Dihydroxyacetone phosphate; Glycerol 3-phosphate; Hydrogen Ion; Isododecanoyl-CoA; Isoheptadecanoyl-CoA; LPA(i-12:0/0:0); NAD; NADH; PA(i-12:0/i-17:0); PG(i-12:0/i-17:0); PGP(i-12:0/i-17:0); Phosphate; Pyrophosphate; Water

References:
PMID 16678169, PMID 21173190, PMID 22409430, PMID 18238778, PMID 16460752, PMID 24549054, PMID 7772607, PMID 14702039, PMID 17974005